Phosphatidylcholine Biosynthesis PC(20:3(5Z,8Z,11Z)/22:1(13Z)) (SMP0014671, PW015542)

Organism: Homo sapiens
Category: Metabolite Pathway / Metabolic

Description
Phosphatidylcholines (PC) are a class of phospholipids that incorporate a phosphocholine headgroup into a diacylglycerol backbone. They are the most abundant phospholipid in eukaryotic cell membranes and has both structural and signalling roles. In eukaryotes, there exist two phosphatidylcholine biosynthesis pathways: the Kennedy pathway and the methylation pathway. The Kennedy pathway begins with the direct phosphorylation of free choline into phosphocholine followed by conversion into CDP-choline and subsequently phosphatidylcholine. It is the major synthesis route in animals. The methylation pathway involves the 3 successive methylations of phosphatidylethanolamine to form phosphatidylcholine. The first reaction of the Kennedy pathway involves the cytosol-localized enzyme choline/ethanolamine kinase catalyzing the conversion of choline into phosphocholine. Second, choline-phosphate cytidylyltransferase, localized to the endoplasmic reticulum membrane, catalyzes the conversion of phosphocholine to CDP-choline. Last, choline/ethanolaminephosphotransferase catalyzes phosphatidylcholine biosynthesis from CDP-choline. It requires either magnesium or manganese ions as cofactors. A parallel Kennedy pathway forms phosphatidylethanolamine from ethanolamine - the only difference being a different enzyme, ethanolamine-phosphate cytidylyltransferase, catalyzing the second step. Phosphatidylethanolamine is also synthesized from phosphatidylserine in the mitochondrial membrane by phosphatidylserine decarboxylase. Phosphatidylethanolamine funnels into the methylation pathway in which phosphatidylethanolamine N-methyltransferase (PEMT) then catalyzes three sequential N-methylation steps to convert phosphatidylethanolamine to phosphatidylcholine. PEMT uses S-adenosyl-L-methionine as a methyl donor.

Reactions
1. PS(20:3(5Z,8Z,11Z)/22:1(13Z)) => PE(20:3(5Z,8Z,11Z)/22:1(13Z)) + Carbon dioxide; catalysed by Phosphatidylserine decarboxylase proenzyme (PISD)
2. PE(20:3(5Z,8Z,11Z)/22:1(13Z)) + S-Adenosylmethionine => S-Adenosylhomocysteine + PE-NMe(20:3(5Z,8Z,11Z)/22:1(13Z)); catalysed by Phosphatidylethanolamine N-methyltransferase (PEMT)
3. PE-NMe(20:3(5Z,8Z,11Z)/22:1(13Z)) + S-Adenosylmethionine => S-Adenosylhomocysteine + PE-NMe2(20:3(5Z,8Z,11Z)/22:1(13Z)); catalysed by Phosphatidylethanolamine N-methyltransferase (PEMT); EC 2.1.1.71
4. PE-NMe2(20:3(5Z,8Z,11Z)/22:1(13Z)) + S-Adenosylmethionine => S-Adenosylhomocysteine + PC(20:3(5Z,8Z,11Z)/22:1(13Z)); catalysed by Phosphatidylethanolamine N-methyltransferase (PEMT); EC 2.1.1.71
5. Ethanolamine + Adenosine triphosphate => Adenosine diphosphate + Hydrogen Ion + O-Phosphoethanolamine; catalysed by Choline kinase alpha (CHKA); EC 2.7.1.82
6. Cytidine triphosphate + O-Phosphoethanolamine => CDP-Ethanolamine + Pyrophosphate; catalysed by Ethanolamine-phosphate cytidylyltransferase (PCYT2); EC 2.7.7.14
7. CDP-Ethanolamine + DG(20:3(5Z,8Z,11Z)/22:1(13Z)/0:0) => Cytidine monophosphate + PE(20:3(5Z,8Z,11Z)/22:1(13Z)); catalysed by Choline/ethanolaminephosphotransferase 1 (CEPT1)
8. Choline + Adenosine triphosphate => Adenosine diphosphate + Phosphorylcholine; catalysed by Choline kinase alpha (CHKA)
9. Cytidine triphosphate + Phosphorylcholine => CDP-Choline + Pyrophosphate; catalysed by Choline-phosphate cytidylyltransferase A (PCYT1A); EC 2.7.7.15
10. CDP-Choline + DG(20:3(5Z,8Z,11Z)/22:1(13Z)/0:0) => Cytidine monophosphate + Hydrogen Ion + PC(20:3(5Z,8Z,11Z)/22:1(13Z)); catalysed by Choline/ethanolaminephosphotransferase 1 (CEPT1)

Proteins
Phosphatidylethanolamine N-methyltransferase (PEMT, Q9UBM1); Phosphatidylserine decarboxylase proenzyme (PISD, Q9UG56); Ethanolamine-phosphate cytidylyltransferase (PCYT2, Q99447); Choline/ethanolaminephosphotransferase 1 (CEPT1, Q9Y6K0); Choline kinase alpha (CHKA, P35790); Choline-phosphate cytidylyltransferase A (PCYT1A, P49585)

Metabolites
Adenosine diphosphate; Adenosine triphosphate; CDP-Choline; CDP-Ethanolamine; Carbon dioxide; Choline; Cytidine monophosphate; Cytidine triphosphate; DG(20:3(5Z,8Z,11Z)/22:1(13Z)/0:0); Ethanolamine; Hydrogen Ion; O-Phosphoethanolamine; PC(20:3(5Z,8Z,11Z)/22:1(13Z)); PE(20:3(5Z,8Z,11Z)/22:1(13Z)); PE-NMe(20:3(5Z,8Z,11Z)/22:1(13Z)); PE-NMe2(20:3(5Z,8Z,11Z)/22:1(13Z)); PS(20:3(5Z,8Z,11Z)/22:1(13Z)); Phosphorylcholine; Pyrophosphate; S-Adenosylhomocysteine; S-Adenosylmethionine

References
PMID 19915674, PMID 22791820, PMID 10893425, PMID 24387990, PMID 24387991, PMID 7918629, PMID 9083101, PMID 14702039